The Consensus Genome-Scale Metabolic Model of Yeast (hongzhonglu/digital_cell_course): Cellular response to anaerobic conditions
Organism: Saccharomyces cerevisiae S288C
3 reactions and 2 genes.

- FADH2 + fumarate <=> FAD + H+ + succinate in the cytoplasm. soluble fumarate reductase (EC 1.3.1.6), encoded by FRD1. PMID 22672422. model.S(601,351) curated (PR #222)
- FMNH2 + fumarate <=> FMN + H+ + succinate in the cytoplasm. fumarate reductase (FMN) (EC 1.3.1.6), encoded by FRD1. PMID 22672422, 12393208. MetaNetX ID curated (PR #220) | alternative MetaNetX ID MNXR99636 (PR #220) | model.S(601,767) curated (PR #222)
- fumarate + H+ + NADH => NAD + succinate in the mitochondrion. succinate:NAD+ oxidoreductase (EC 1.3.1.6), encoded by OSM1. added after new annotation (PR #142) | rxnDirection curated (PR #227)

Genes: FRD1, OSM1